Acinetobacter_sp._ADP1_SEED_model (yw595/SEED), a genome-scale metabolic model of Acinetobacter baylyi ADP1: subsystems with one or two reactions

1. UDP-N-acetyl-D-glucosamine 2-epimerase, EC 5.1.3.14
   H2O + UDP-N-acetylglucosamine <-> UDP + N-Acetyl-D-mannosamine  (cytosol)
   Genes: peg.140
Subsystem: CMP-N-acetylneuraminate Biosynthesis

1. (R,R)-Butane-2,3-diol:NAD+ oxidoreductase, EC 1.1.1.4
   NAD + BDOH <-> NADH + H+ + ACTN  (cytosol)
   Genes: peg.1071
2. (S,S)-Butane-2,3-diol:NAD+ oxidoreductase, EC 1.1.1.76
   NAD + (S,S)-2,3-Butanediol <-> NADH + H+ + (S)-Acetoin  (cytosol)
   Genes: peg.1071 and peg.1072
Subsystem: Acetoin, butanediol metabolism

1. UDP-N-acetylmuramoyl-L-alanyl-D-glutamate:meso-2,6-, EC 6.3.2.13
   ATP + meso-2,6-Diaminopimelate + UDP-N-acetylmuramoyl-L-alanyl-D-glutamate -> ADP + Phosphate + H+ + UDP-N-acetylmuramoyl-L-alanyl-D-gamma-glutamyl-meso-2-6-diaminopimelate  (cytosol)
   Genes: peg.3046
Subsystem: Methicillin resistance in Staphylococci

1. L-Lysine 2,3-aminomutase, EC 5.4.3.2
   L-Lysine <-> L-beta-Lysine  (cytosol)
   Genes: peg.1598
2. L-Lysine carboxy-lyase, EC 4.1.1.18
   L-Lysine + H+ -> CO2 + Cadaverine  (cytosol)
   Genes: peg.2526 and peg.3025
Subsystem: Lysine degradation

1. ATP:D-fructose-1-phosphate 6-phosphotransferase, EC 2.7.1.56
   ATP + D-fructose-1-phosphate <-> ADP + D-fructose-1,6-bisphosphate  (cytosol)
   Genes: peg.1900
Subsystem: Fructose utilization

1. D-gluconate:NADP+ oxidoreductase, EC 1.1.1.215
   NADP + GLCN <-> NADPH + H+ + 2-Dehydro-D-gluconate  (cytosol)
   Genes: peg.500
2. ATP:D-Gluconate 6-phosphotransferase, EC 2.7.1.12
   ATP + GLCN <-> ADP + 6-Phospho-D-gluconate  (cytosol)
   Genes: peg.32
Subsystem: D-gluconate and ketogluconates metabolism

1. D-Mannose 6-phosphate 1,6-phosphomutase, EC 5.4.2.8
   D-mannose-6-phosphate <-> D-Mannose1-phosphate  (cytosol)
   Genes: (peg.19) or (peg.903)
2. GDP:D-mannose-1-phosphate guanylyltransferase, EC 2.7.7.22
   GDP + D-Mannose1-phosphate <-> Phosphate + H+ + GDP-mannose  (cytosol)
   Genes: peg.2
Subsystem: Mannose Metabolism

1. Acetate:CoA ligase (AMP-forming), EC 6.2.1.1
   ATP + CoA + Acetate + H+ <-> PPi + AMP + Acetyl-CoA  (cytosol)
   Genes: peg.3139
Subsystem: Protein Acetylation and Deacetylation in Bacteria

1. NADH:6,7-dihydropteridine oxidoreductase, EC 1.5.1.34
   NADH + H+ + Dihydrobiopterin <-> NAD + Tetrahydrobiopterin  (cytosol)
   Genes: peg.1835
2. NADPH:6,7-dihydropteridine oxidoreductase, EC 1.5.1.34
   NADPH + H+ + Dihydrobiopterin <-> NADP + Tetrahydrobiopterin  (cytosol)
   Genes: peg.1835
Subsystem: Pterin biosynthesis

1. myo-Inositol 1-phosphate phosphahydrolase, EC 3.1.3.25
   H2O + Inositol 1-phosphate -> Phosphate + H+ + L-Inositol  (cytosol)
   Genes: peg.2944
Subsystem: Di-Inositol-Phosphate biosynthesis

1. (R)-S-Lactoylglutathione methylglyoxal-lyase (isomerizing), EC 4.4.1.5
   (R)-S-Lactoylglutathione <-> GSH + 2-Oxopropanal  (cytosol)
   Genes: peg.1603
2. S-(2-Hydroxyacyl)glutathione hydrolase, EC 3.1.2.6
   H2O + (R)-S-Lactoylglutathione -> GSH + H+ + D-Lactate  (cytosol)
   Genes: peg.2055
Subsystem: Methylglyoxal Metabolism

1. Superoxide:superoxide oxidoreductase, EC 1.15.1.1
   2 O2- -> O2 + H2O2  (cytosol)
   Genes: (peg.1967) or (peg.580)
2. hydrogen-peroxide:hydrogen-peroxide oxidoreductase, EC 1.11.1.21, 1.11.1.6
   2 H2O2 -> 2 H2O + O2  (cytosol)
   Genes: peg.1109
Subsystem: Protection from Reactive Oxygen Species

1. Prephenate:NADP+ oxidoreductase(decarboxylating), EC 1.3.1.13
   NADP + Prephenate -> NADPH + CO2 + p-hydroxyphenylpyruvate  (cytosol)
   Genes: peg.2127
2. Prephenate:NAD+ oxidoreductase(decarboxylating), EC 1.3.1.43
   NAD + Prephenate -> NADH + CO2 + p-hydroxyphenylpyruvate  (cytosol)
   Genes: peg.2127
Subsystem: Phenylalanine and Tyrosine Branches from Chorismate

1. L-Leucine:2-oxoglutarate aminotransferase, EC 2.6.1.6
   2-Oxoglutarate + L-Leucine <-> L-Glutamate + 4MOP  (cytosol)
   Genes: peg.134
2. (S)-3-Hydroxy-3-methylglutaryl-CoA acetoacetate-lyase, EC 4.1.3.4
   HMG-CoA <-> Acetyl-CoA + Acetoacetate  (cytosol)
   Genes: peg.2569
Subsystem: Leucine Degradation and HMG-CoA Metabolism

1. UDPglucose:D-glucose-6-phosphate 1-alpha-D-glucosyltransferase, EC 2.4.1.15
   UDP-glucose + D-glucose-6-phosphate <-> UDP + Trehalose 6-phosphate  (cytosol)
   Genes: peg.1696
2. Trehalose-6-phosphate phosphohydrolase, EC 3.1.3.12
   H2O + Trehalose 6-phosphate -> Phosphate + H+ + TRHL  (cytosol)
   Genes: peg.1697
Subsystem: Trehalose Biosynthesis

1. Sedoheptulose 1,7-bisphosphate D-glyceraldehyde-3-phosphate-lyase, EC 4.1.2.13
   Sedoheptulose 1,7-bisphosphate <-> Glycerone-phosphate + D-Erythrose4-phosphate  (cytosol)
   Genes: peg.1837
Subsystem: Calvin-Benson cycle

1. 4-Hydroxy-2-oxoglutarate glyoxylate-lyase, EC 4.1.3.16
   4-Hydroxy-2-oxoglutarate <-> Pyruvate + Glyoxalate  (cytosol)
   Genes: peg.30
2. L-Malate glyoxylate-lyase (CoA-acetylating), EC 4.1.3.2
   H2O + Acetyl-CoA + Glyoxalate -> CoA + H+ + L-Malate  (cytosol)
   Genes: peg.2224
Subsystem: Glyoxylate bypass

1. rxn04674, EC 2.1.1.-
   S-Adenosyl-L-methionine + Demethylphylloquinone -> S-Adenosyl-homocysteine + H+ + Vitamin K1  (cytosol)
   Genes: (peg.564) or (peg.938)
Subsystem: Menaquinone and Phylloquinone Biosynthesis

1. (S)-Lactate:ferricytochrome-c 2-oxidoreductase, EC 1.1.2.3
   2 Cytochrome c3+ + L-Lactate <-> Pyruvate + 2 H+ + 2 Cytochrome c2+  (cytosol)
   Genes: peg.23
2. (R)-Lactate:ferricytochrome-c 2-oxidoreductase, EC 1.1.2.4
   2 Cytochrome c3+ + D-Lactate <-> Pyruvate + 2 H+ + 2 Cytochrome c2+  (cytosol)
   Genes: peg.84
Subsystem: Respiratory dehydrogenases 1

1. UDPglucose:NAD+ oxidoreductase, EC 1.1.1.22
   H2O + 2 NAD + UDP-glucose <-> 2 NADH + 3 H+ + UDPglucuronate  (cytosol)
   Genes: (peg.1257) or (peg.3)
Subsystem: Lipid A-Ara4N pathway ( Polymyxin resistance )

1. 4,5-Dihydro-4-oxo-5-imidazolepropanoate hydro-lyase, EC 4.2.1.49
   4-Imidazolone-5-propanoate <-> H2O + Urocanate  (cytosol)
   Genes: peg.80
2. L-Histidine ammonia-lyase, EC 4.3.1.3
   L-Histidine -> NH3 + Urocanate  (cytosol)
   Genes: peg.81
Subsystem: Histidine Degradation

1. L-Glutamate:tRNA(Glu) ligase (AMP-forming), EC 6.1.1.24
   ATP + L-Glutamate + H+ + tRNA-Glu -> PPi + AMP + L-Glutamyl-tRNA-Glu  (cytosol)
   Genes: peg.3052
Subsystem: Glu-tRNA(Gln) transamidation

1. p-Cumic alcohol:NADP+ oxidoreductase, EC 1.2.1.8
   H2O + NADP + Betaine aldehyde <-> NADPH + 2 H+ + BET  (cytosol)
   Genes: (peg.1060) or (peg.2322)
2. p-cumic alcohol:NAD+ oxidoreductase, EC 1.2.1.8
   H2O + NAD + Betaine aldehyde <-> NADH + 2 H+ + BET  (cytosol)
   Genes: (peg.1060) or (peg.2322)
Subsystem: Choline and Betaine Uptake and Betaine Biosynthesis

1. Chorismate pyruvatemutase, EC 5.4.99.5
   Chorismate -> Prephenate  (cytosol)
   Genes: peg.2128
Subsystem: Chorismate Synthesis

1. D-serine ammonia-lyase, EC 4.3.1.18
   D-Serine -> NH3 + Pyruvate  (cytosol)
   Genes: peg.1144
Subsystem: Pyruvate Alanine Serine Interconversions

1. GTP 7,8-8,9-dihydrolase, EC 3.5.4.16
   H2O + GTP -> Formate + H+ + 7,8-Dihydroneopterin 3'-triphosphate  (cytosol)
   Genes: (peg.1664) or (peg.2070)
Subsystem: tRNA modification Archaea Henri

1. Isochorismate pyruvate-hydrolase, EC 3.3.2.1
   H2O + Isochorismate -> Pyruvate + 2,3-Dihydroxy-2,3-dihydrobenzoate  (cytosol)
   Genes: (peg.2533) or (peg.3137)
2. 2,3-dihydro-2,3-dihydroxybenzoate:NAD+ oxidoreductase, EC 1.3.1.28
   NAD + 2,3-Dihydroxy-2,3-dihydrobenzoate <-> NADH + H+ + 2,3-Dihydroxybenzoate  (cytosol)
   Genes: peg.2532
Subsystem: Siderophore enterobactin biosynthesis and ferric enterbactin transport

1. L-Alanine racemase, EC 5.1.1.1
   L-Alanine <-> D-Alanine  (cytosol)
   Genes: (peg.2038) or (peg.90)
2. L-Valine:2-oxoglutarate aminotransferase, EC 2.6.1.6
   2-Oxoglutarate + L-Valine <-> L-Glutamate + 3-Methyl-2-oxobutanoate  (cytosol)
   Genes: peg.134
Subsystem: Alanine biosynthesis

1. Quinate:pyrroloquinoline-quinone 5-oxidoreductase, EC 1.1.99.25
   Pyrroloquinoline-quinone + Quinate -> 5-Dehydroquinate + PQQH2  (cytosol)
   Genes: peg.1642
2. 3-Dehydroshikimate hydro-lyase, EC 4.2.1.-
   3-Dehydroshikimate -> H2O + Protocatechuate  (cytosol)
   Genes: peg.1640
Subsystem: Quinate degradation

1. Undecaprenyl-diphosphate phosphohydrolase, EC 3.6.1.27
   H2O + Bactoprenyl diphosphate -> Phosphate + H+ + Undecaprenylphosphate  (cytosol)
   Genes: (peg.1456) or (peg.373) or (peg.914)
Subsystem: Teichoic and lipoteichoic acids biosynthesis

1. ATP:D-ribose 5-phosphotransferase, EC 2.7.1.15
   ATP + D-Ribose <-> ADP + ribose-5-phosphate  (cytosol)
   Genes: (peg.2276) or (peg.585)
2. D-Ribose-5-phosphate ketol-isomerase, EC 5.3.1.6
   ribose-5-phosphate <-> D-Ribulose5-phosphate  (cytosol)
   Genes: peg.591
Subsystem: D-ribose utilization

1. Dimethylallyl-diphosphate:isopentenyl-diphosphate, EC 2.5.1.10
   Isopentenyldiphosphate + DMAPP -> PPi + Geranyldiphosphate  (cytosol)
   Genes: peg.2694
2. Geranyl-diphosphate:isopentenyl-diphosphate geranyltrans-transferase, EC 2.5.1.10
   Isopentenyldiphosphate + Geranyldiphosphate -> PPi + Farnesyldiphosphate  (cytosol)
   Genes: peg.2694
Subsystem: Carotenoids

1. dUTP nucleotidohydrolase, EC 3.6.1.23
   H2O + dUTP -> PPi + dUMP  (cytosol)
   Genes: (peg.2780) or (peg.902)
Subsystem: Nudix proteins (nucleoside triphosphate hydrolases)

1. 10-Formyltetrahydrofolate amidohydrolase, EC 3.5.1.10
   H2O + 10-Formyltetrahydrofolate -> Formate + H+ + Tetrahydrofolate  (cytosol)
   Genes: (peg.1212) or (peg.2334)
2. 5-Formyltetrahydrofolate cyclo-ligase (ADP-forming), EC 6.3.3.2
   ATP + 5-Formyltetrahydrofolate -> ADP + Phosphate + 5-10-Methenyltetrahydrofolate  (cytosol)
   Genes: peg.1313
Subsystem: One-carbon metabolism by tetrahydropterines

1. ATP:acetate phosphotransferase, EC 2.7.2.1
   ATP + H+ + Propionate <-> ADP + Propionyl phosphate  (cytosol)
   Genes: peg.28
Subsystem: Threonine anaerobic catabolism gene cluster

1. UDPglucose 4-epimerase, EC 5.1.3.2
   UDP-glucose <-> UDP-galactose  (cytosol)
   Genes: (peg.17) or (peg.1804)
Subsystem: N-linked Glycosylation in Bacteria

1. adenosylcobyric acid synthase (glutamine-hydrolysing), EC 6.3.5.10
   4 H2O + 4 ATP + 4 L-Glutamine + Adenosyl cobyrinate diamide <-> 4 ADP + 4 Phosphate + 4 L-Glutamate + 4 H+ + Adenosylcobyric acid  (cytosol)
   Genes: peg.1219
Subsystem: Cobalamin synthesis

1. UTP:alpha-D-glucose-1-phosphate uridylyltransferase, EC 2.7.7.9
   UTP + Glucose-1-phosphate <-> PPi + UDP-glucose  (cytosol)
   Genes: peg.14
Subsystem: Sucrose Metabolism

1. Prephenate hydro-lyase (decarboxylating), EC 4.2.1.91
   H+ + Prephenate -> H2O + CO2 + Phenylpyruvate  (cytosol)
   Genes: peg.2128
Subsystem: Phenylalanine synthesis

1. dihydrolipoylprotein:NAD+ oxidoreductase, EC 1.8.1.4
   NAD + Dihydrolipolprotein <-> NADH + H+ + Lipoylprotein  (cytosol)
   Genes: (peg.1790) or (peg.2851)
Subsystem: Glycine cleavage system

1. L-Glutamate:L-cysteine gamma-ligase (ADP-forming), EC 6.3.2.2
   ATP + L-Glutamate + L-Cysteine -> ADP + Phosphate + H+ + gamma-Glutamylcysteine  (cytosol)
   Genes: peg.3206
2. gamma-L-Glutamyl-L-cysteine:glycine ligase (ADP-forming), EC 6.3.2.3
   ATP + Glycine + gamma-Glutamylcysteine -> ADP + Phosphate + GSH + H+  (cytosol)
   Genes: peg.3178
Subsystem: Glutathione synthesis

1. 5,10-Methenyltetrahydrofolate 5-hydrolase(decyclizing), EC 6.3.4.3
   H2O + 5-10-Methenyltetrahydrofolate <-> H+ + 10-Formyltetrahydrofolate  (cytosol)
   Genes: (peg.2333) or (peg.2593)
Subsystem: Serine-glyoxylate cycle

1. acetyl-CoA:phosphate acetyltransferase, EC 2.3.1.8
   Phosphate + H+ + Propionyl-CoA <-> CoA + Propionyl phosphate  (cytosol)
   Genes: peg.27
Subsystem: Propanediol utilization

1. Uracil hydro-lyase (adding D-ribose 5-phosphate), EC 4.2.1.70
   Uracil + ribose-5-phosphate <-> H2O + Pseudouridine 5'-phosphate  (cytosol)
   Genes: (peg.1102 and peg.152 and peg.166 and peg.2267 and peg.2634 and peg.831) or (peg.1102 and peg.152 and peg.2267 and peg.2634 and peg.461 and peg.831) or (peg.1188 and peg.2995)
Subsystem: tRNA processing

1. Deoxyribokinase, EC 2.7.1.15
   ADP + deoxyribose-5-phosphate <-> ATP + Thyminose  (cytosol)
   Genes: (peg.2276) or (peg.585)
Subsystem: Deoxyribose and Deoxynucleoside Catabolism

1. Urea amidohydrolase, EC 3.5.1.5
   H2O + 2 H+ + Urea -> CO2 + 2 NH3  (cytosol)
   Genes: peg.1234 and peg.1235 and peg.1236 and peg.1300 and peg.1301 and peg.1238 and peg.1239
Subsystem: Urea decomposition

1. Isocitrate glyoxylate-lyase, EC 4.1.3.1
   Isocitrate <-> Succinate + Glyoxalate  (cytosol)
   Genes: peg.1231
Subsystem: Glyoxylate Synthesis